One subsystem of AGORA2 Escherichia coli TT12B, a genome-scale metabolic model of Escherichia coli TT12B, version 2.01: 8 reactions and 9 genes.

reaction | equation | compartment | EC | gene rule | PMID
Galactitol-1-phosphate dehydrogenase | Galactitol 1-phosphate + NAD+ <-> H+ + NADH + D-Tagatose 6-phosphate | cytosol | 1.1.1.251 | BC50_RS10910 | -
b-galactosidase | H2O + Lactose -> D-Galactose + D-glucose | cytosol | 3.2.1.23 | BC50_RS21590 | -
Galactokinase | ATP + D-Galactose -> ADP + D-galactopyranose 1-phosphate + H+ | cytosol | 2.7.1.6 | BC50_RS19650 | -
Galactose-1-Phosphate Uridylyltransferase | D-galactopyranose 1-phosphate + H+ + UTP <-> Diphosphate + UDP-D-galactose(2-) | cytosol | 2.7.7.10, 2.7.7.64 | BC50_RS19645 | -
UDPglucose 4-Epimerase | UDPglucose <-> UDP-D-galactose(2-) | cytosol | 5.1.3.2 | BC50_RS19640 or BC50_RS11125 | -
UDPglucose-Hexose-1-Phosphate Uridylyltransferase | D-galactopyranose 1-phosphate + UDPglucose <-> D-Glucose 1-phosphate + UDP-D-galactose(2-) | cytosol | 2.7.7.12 | - | -
UTP-Glucose-1-Phosphate Uridylyltransferase | D-Glucose 1-phosphate + H+ + UTP <-> Diphosphate + UDPglucose | cytosol | 2.7.7.9 | BC50_RS11130 or BC50_RS15795 | -
Tagatose-bisphosphate aldolase | D-Tagatose 1,6-biphosphate <-> Dihydroxyacetone phosphate + Glyceraldehyde 3-phosphate | cytosol | 4.1.2.40 | BC50_RS05875 | -

Subsystem: Galactose metabolism